A KEGG organism pathway
Organism: Lactococcus lactis subsp. cremoris UC509.9 (Prokaryotes > Bacteria > Bacilli > Lactococcus)
Genes are placed on KEGG's reference pathway by orthology. The organism may not use every step.

Genes:
  secY (uc509_2058): Protein translocase subunit SecY [K03076]
  secE (uc509_2086): preprotein translocase subunit SecE [K03073]
  secG (uc509_0980): preprotein translocase subunit SecG [K03075]
  uc509_2112: preprotein translocase [K03210]
  uc509_0118: preprotein translocase subunit [K03217]
  oxaA2 (uc509_0575): OxaA-like protein precursor [K03217]
  secA (uc509_0096): preprotein translocase subunit SecA [K03070; EC 7.4.2.8]
  secA (uc509_0863): preprotein translocase subunit SecA [K03070; EC 7.4.2.8]
  ffh (uc509_1562a): transposase for insertion sequence element IS982B [K03106; EC 3.6.5.4]
  ftsY (uc509_0832): signal recognition particle-docking protein [K03110]
  sipL (uc509_2233): Signal peptidase I [K03100; EC 3.4.21.89]
  lspA (uc509_1049): lipoprotein signal peptidase [K03101; EC 3.4.23.36]

Name of this pathway: Protein export - Lactococcus lactis subsp. cremoris UC509.9
KEGG pathway lli03060
Class: Genetic Information Processing > Folding, sorting and degradation

The protein export is the active transport of proteins from the cytoplasm to the exterior of the cell, or to the periplasmic compartment in Gram-negative bacteria. The sec dependent pathway is the general protein export system that transports newly synthesized proteins into or across the cell membrane. The translocation channel is formed from a conserved trimeric membrane protein complex, called the Sec61/SecY complex. The twin-arginine translocation (Tat) pathway is another protein transport system that transports folded proteins in bacteria, archaea, and chloroplasts. Many Tat systems comprise three functionally different membrane proteins, TatA, TatB, and TatC, but TatA and TatE seem to have overlapping functions, with TatA having by far the more important role.
